# De Novo Triacylglycerol Biosynthesis TG(a-25:0/22:0/i-16:0) (PW148599)

Organism: Mus musculus
Category: Metabolic
Propagated by homology from PW039979

## Reactions among these elements
1. Dihydroxyacetone phosphate + NADH => Glycerol 3-phosphate + NAD; catalyst: Glycerol-3-phosphate dehydrogenase [NAD(+)], cytoplasmic (Gpd1)
2. Anteisopentacosanoyl-CoA + Glycerol 3-phosphate => Coenzyme A + LysoPA(a-25:0/0:0); catalyst: Glycerol-3-phosphate acyltransferase (Gpam)
3. LysoPA(a-25:0/0:0) + Docosanoyl-CoA => Coenzyme A + PA(a-25:0/22:0); catalyst: 1-Acyl-sn-glycerol-3-phosphate acyltransferase
4. PA(a-25:0/22:0) + Water => DG(a-25:0/22:0/0:0) + Phosphate; catalyst: Phosphatidate phosphatase
5. DG(a-25:0/22:0/0:0) + Isohexadecanoyl-CoA => TG(a-25:0/22:0/i-16:0) + Coenzyme A; catalyst: Diacylglycerol O-acyltransferase

## Proteins
Glycerol-3-phosphate dehydrogenase [NAD(+)], cytoplasmic (Gpd1, P13707)

## Metabolites
Anteisopentacosanoyl-CoA; Coenzyme A; DG(a-25:0/22:0/0:0); Dihydroxyacetone phosphate; Docosanoyl-CoA; Glycerol 3-phosphate; Hydrogen Ion; Isohexadecanoyl-CoA; LysoPA(a-25:0/0:0); NAD; NADH; PA(a-25:0/22:0); Phosphate; TG(a-25:0/22:0/i-16:0); Water

## Summary
A triglyceride (TG, triacylglycerol, TAG, or triacylglyceride) is an ester derived from glycerol and three fatty acids. Triglycerides are the main constituents of body fat in humans and other animals, as well as vegetable fat. They are also present in the blood to enable the bidirectional transference of adipose fat and blood glucose from the liver, and are a major component of human skin oils. (Wikipedia) De novo biosynthesis of triglycerides is also known as the phosphatidic acid pathway, and it is mainly associated with the liver and adipose tissue. All membrane-localized enzymes are coloured dark green in the image. First, dihydroxyacetone phosphate (or glycerone phosphate) from glycolysis is used by the cytosolic enzyme glycerol-3-phosphate dehydrogenase [NAD(+)] to synthesize sn-glycerol 3-phosphate. Second, the mitochondrial outer membrane enzyme glycerol-3-phosphate acyltransferase esterifies an acyl-group to the sn-1 position of sn-glycerol 3-phosphate to form 1-acyl-sn-glycerol 3-phosphate (lysophosphatidic acid or LPA). The next three steps are localized to the endoplasmic reticulum membrane. The enzyme 1-acyl-sn-glycerol-3-phosphate acyltransferase converts LPA into phosphatidic acid (1,2-diacyl-sn-glycerol 3-phosphate) by esterifying an acyl-group to the sn-2 position of the glycerol backbone. Next, magnesium-dependent phosphatidate phosphatase catalyzes the conversion of phosphatidic acid into diacylglycerol. Last, the enzyme diacylglycerol O-acyltransferase synthesizes triacylglycerol from diacylglycerol and a fatty acyl-CoA.